2702.99 (emmamglass/Gardnerella_Pangenome): Methane metabolism
Organism: Gardnerella vaginalis
3 reactions and 3 genes.
The model file names no subsystems; reactions are grouped by the subsystem or pathway that their identifiers have in BiGG, VMH, KEGG or MetaCyc, so a group may be only a fragment of its pathway.
Identifiers like emt:CPZ25_004365 are KEGG genes, often of other species, which seem to stand in for this genome's matching genes.

1. 5,10-methylenetetrahydromethanopterin:glycine hydroxymethyltransferase, EC 2.1.2.-, 2.1.2.1
   H4MPT + L-Serine ⇌ 5,10-Methylenetetrahydromethanopterin + H2O + Glycine  (cytosol)
   Genes: emt:CPZ25_004365

2. Fructose-Bisphosphate Aldolase, Putative, EC 4.1.2.13
   Glycerone-phosphate + Glyceraldehyde3-phosphate ⇌ D-fructose-1,6-bisphosphate  (cytosol)
   Genes: gvg:HMPREF0421_20056

3. carbon-monoxide,water:ferredoxin oxidoreductase, EC 1.2.7.4
   CO2 + 3 H+ + Reducedferredoxin ⇌ CO + H2O + Oxidizedferredoxin  (cytosol)
   Genes: cthm:CFE_0172

Genes: emt:CPZ25_004365, gvg:HMPREF0421_20056, cthm:CFE_0172